One subsystem of Path2Models BMID000000141585, a genome-scale metabolic model of Corynebacterium pseudotuberculosis 316: 2 reactions and 2 genes.
The model assigns no subsystems; reactions are grouped by the KEGG pathway of their KEGG reaction, so a group may be only a fragment of its pathway. Arrows are two-way because the pipeline did not curate directions.

1. Phosphonoacetate phosphonohydrolase, EC 3.11.1.2
   H2O + hydrogen phosphonatoacetate(2-) <=> H(+) + acetate + phosphate  (intracellular)
   Genes: Cp316_0775
   KEGG R00318

2. acetyl-CoA:demethylphosphinothricin N-acetyltransferase, EC 2.3.1.-
   H(+) + CoA + N-acetyl demethylphosphinothricin <=> acetyl-CoA(4-) + demethyl-phosphinothricin  (intracellular)
   Genes: Cp316_0760
   KEGG R08871

Genes: Cp316_0775, Cp316_0760

Subsystem: Phosphonate and phosphinate metabolism